1531429.0 (lanl/friendlyNets): Galactose metabolism
Organism: Berryella intestinalis
3 reactions and 4 genes.
The model file names no subsystems; reactions are grouped by the subsystem or pathway that their identifiers have in BiGG, VMH, KEGG or MetaCyc, so a group may be only a fragment of its pathway.

1. UDPglucose 4-epimerase, EC 5.1.3.2
   UDP-glucose ⇌ UDP-galactose  (cytosol)
   Genes: AJC12723.1

2. UDP-D-galactopyranose furanomutase, EC 5.4.99.9
   UDP-galactose ⇌ UDP-D-galacto-1,4-furanose  (cytosol)
   Genes: AJC12301.1 or AJC12303.1

3. N-Acetyl-D-galactosamine 6-phosphate amidohydrolase, EC 3.5.1.25
   N-Acetyl-D-galactosamine 6-phosphate + H2O ⇌ D-Galactosamine 6-phosphate + Acetate  (cytosol)
   Genes: AJC12368.1

Genes: AJC12723.1, AJC12301.1, AJC12303.1, AJC12368.1